Cardiolipin Biosynthesis CL(18:2(9Z,12Z)/20:2(11Z,14Z)/14:0/20:5(5Z,8Z,11Z,14Z,17Z)) (SMP0657822)

Organism: Rattus norvegicus
Category: Metabolite Pathway / Metabolic
Propagated by homology from SMP02

Description:
Cardiolipin (CL) is an important component of the inner mitochondrial membrane where it constitutes about 20% of the total lipid composition. It is essential for the optimal function of numerous enzymes that are involved in mitochondrial energy metabolism (Wikipedia). Cardiolipin biosynthesis occurs mainly in the mitochondria, but there also exists an alternative synthesis route for CDP-diacylglycerol that takes place in the endoplasmic reticulum. This second route may supplement this pathway. All membrane-localized enzymes are coloured dark green in the image. First, dihydroxyacetone phosphate (or glycerone phosphate) from glycolysis is used by the cytosolic enzyme glycerol-3-phosphate dehydrogenase [NAD(+)] to synthesize sn-glycerol 3-phosphate. Second, the mitochondrial outer membrane enzyme glycerol-3-phosphate acyltransferase esterifies an acyl-group to the sn-1 position of sn-glycerol 3-phosphate to form 1-acyl-sn-glycerol 3-phosphate (lysophosphatidic acid or LPA). Third, the enzyme 1-acyl-sn-glycerol-3-phosphate acyltransferase converts LPA into phosphatidic acid (PA or 1,2-diacyl-sn-glycerol 3-phosphate) by esterifying an acyl-group to the sn-2 position of the glycerol backbone. PA is then transferred to the inner mitochondrial membrane to continue cardiolipin synthesis. Fourth, magnesium-dependent phosphatidate cytidylyltransferase catalyzes the conversion of PA into CDP-diacylglycerol. Fifth, CDP-diacylglycerol--glycerol-3-phosphate 3-phosphatidyltransferase synthesizes phosphatidylglycerophosphate (PGP). Sixth, phosphatidylglycerophosphatase and protein-tyrosine phosphatase dephosphorylates PGP to form phosphatidylglycerol (PG). Last, cardiolipin synthase catalyzes the synthesis of cardiolipin by transferring a phosphatidyl group from a second CDP-diacylglycerol to PG. It requires a divalent metal cation cofactor.

References:
PMID 15057822, PMID 22673903, PMID 15489334, PMID 15632090